Propanoate metabolism in Enterococcus faecium Aus0085
Subsystem of 1305849.3 (emmamglass/PATHGENN), a genome-scale metabolic model of Enterococcus faecium Aus0085. It holds 9 reactions and 11 genes.
The model file names no subsystems; reactions are grouped by the subsystem or pathway that their identifiers have in BiGG, VMH, KEGG or MetaCyc, so a group may be only a fragment of its pathway.
Gene identifiers with a prefix, such as efc:EFAU004_00251, appear to be sequence matches in KEGG and can belong to other species.

1. Propane-1,2-diol:NAD+ oxidoreductase (rxn01615_c), EC 1.1.1.77
   1,2-Propanediol + NAD <-> L-Lactaldehyde + NADH + H+  (cytosol)
   Genes: efc:EFAU004_00251

2. 2-Hydroxybutyrate:NAD+ oxidoreductase (rxn00741_c), EC 1.1.1.27
   2-Hydroxybutyrate + NAD <-> 2-Oxobutyrate + NADH + H+  (cytosol)
   Genes: efc:EFAU004_00945 or efc:EFAU004_02608

3. 2-Oxobutanoate formate lyase (rxn35425_c), EC 2.3.1.-, 2.3.1.54
   CoA + 2-Oxobutyrate <-> Formate + Propionyl-CoA  (cytosol)
   Genes: efc:EFAU004_01169

4. PTAALT-RXN (rxn28107_c), EC 2.3.1.-, 2.3.1.222, 2.3.1.8
   Phosphate + Propionyl-CoA <-> Propionyl phosphate + CoA  (cytosol)
   Genes: efc:EFAU004_00652

5. ATP:propanoate phosphotransferase (rxn28091_c), EC 2.7.2.1, 2.7.2.15
   Propionate + ATP <-> ADP + Propionyl phosphate  (cytosol)
   Genes: efc:EFAU004_02510 or achr:C2U31_11105

6. Propionyladenylate:Coa Propionyltransferase (rxn35424_c), EC 6.2.1.1, 6.2.1.17
   CoA + Propionyladenylate <-> AMP + H+ + Propionyl-CoA  (cytosol)
   Genes: tsc:TSC_c07440 or llm:llmg_0627

7. Glycerone-Phosphate Phosphate-Lyase (Methylglyoxal-Forming) (rxn00748_c), EC 4.2.3.3
   Glycerone-phosphate -> Phosphate + 2-Oxopropanal  (cytosol)
   Genes: efc:EFAU004_02265

8. Propane-1,3-diol:NAD+ 1-oxidoreductase (rxn01710_c), EC 1.1.1.1, 1.1.1.202
   Propanal + NADH + H+ <-> Optal + NAD  (cytosol)
   Genes: bce:BC2176

9. ATP:propanoate adenyltransferase (rxn35418_c), EC 6.2.1.1, 6.2.1.17
   ATP + Propionate -> Propionyladenylate + PPi  (cytosol)
   Genes: tsc:TSC_c07440 or llm:llmg_0627